Path2Models BMID000000141574: alpha-Linolenic acid metabolism
Organism: Bacillus megaterium (strain DSM 319)
9 reactions and 9 genes.
The model assigns no subsystems; reactions are grouped by the KEGG pathway of their KEGG reaction, so a group may be only a fragment of its pathway. Arrows are two-way because the pipeline did not curate directions.

1. R07899 (MNXR17658_i), EC 2.3.1.16
   CoA + OPC4-3-ketoacyl-CoA ⇌ acetyl-CoA(4-) + jasmonoyl-CoA  (intracellular)
   Genes: BMD_4991

2. R07895 (MNXR17654_i), EC 2.3.1.16
   CoA + OPC6-3-ketoacyl-CoA ⇌ acetyl-CoA(4-) + OPC4-CoA  (intracellular)
   Genes: BMD_4991

3. R07891 (MNXR17650_i), EC 2.3.1.16
   CoA + OPC8-3-ketoacyl-CoA ⇌ acetyl-CoA(4-) + OPC6-CoA  (intracellular)
   Genes: BMD_4991

4. R07897 (MNXR17656_i), EC 4.2.1.17, 4.2.1.74
   H2O + OPC4-trans-2-enoyl-CoA ⇌ OPC4-3-hydroxyacyl-CoA  (intracellular)
   Genes: MetaCyc_GIVX_4992_MONOMER or MetaCyc_GIVX_575_MONOMER or MetaCyc_GIVX_613_MONOMER or MetaCyc_GIVX_2320_MONOMER or MetaCyc_GIVX_2326_MONOMER or MetaCyc_GIVX_4280_MONOMER

5. R07898 (MNXR17657_i), EC 1.1.1.211, 1.1.1.35
   H(+) + NADH(2-) + OPC4-3-ketoacyl-CoA ⇌ OPC4-3-hydroxyacyl-CoA + NAD(+)  (intracellular)
   Genes: MetaCyc_GIVX_4992_MONOMER or MetaCyc_GIVX_2319_MONOMER or MetaCyc_GIVX_4718_MONOMER

6. R07894 (MNXR17653_i), EC 1.1.1.211, 1.1.1.35
   H(+) + NADH(2-) + OPC6-3-ketoacyl-CoA ⇌ OPC6-3-hydroxyacyl-CoA + NAD(+)  (intracellular)
   Genes: MetaCyc_GIVX_4992_MONOMER or MetaCyc_GIVX_2319_MONOMER or MetaCyc_GIVX_4718_MONOMER

7. R07893 (MNXR17652_i), EC 4.2.1.17, 4.2.1.74
   H2O + OPC6-trans-2-enoyl-CoA ⇌ OPC6-3-hydroxyacyl-CoA  (intracellular)
   Genes: MetaCyc_GIVX_4992_MONOMER or MetaCyc_GIVX_575_MONOMER or MetaCyc_GIVX_613_MONOMER or MetaCyc_GIVX_2320_MONOMER or MetaCyc_GIVX_2326_MONOMER or MetaCyc_GIVX_4280_MONOMER

8. R07890 (MNXR17649_i), EC 1.1.1.211, 1.1.1.35
   H(+) + NADH(2-) + OPC8-3-ketoacyl-CoA ⇌ OPC8-3-hydroxyacyl-CoA + NAD(+)  (intracellular)
   Genes: MetaCyc_GIVX_4992_MONOMER or MetaCyc_GIVX_2319_MONOMER or MetaCyc_GIVX_4718_MONOMER

9. R07889 (MNXR17648_i), EC 4.2.1.17, 4.2.1.74
   H2O + OPC8-trans-2-enoyl-CoA ⇌ OPC8-3-hydroxyacyl-CoA  (intracellular)
   Genes: MetaCyc_GIVX_4992_MONOMER or MetaCyc_GIVX_575_MONOMER or MetaCyc_GIVX_613_MONOMER or MetaCyc_GIVX_2320_MONOMER or MetaCyc_GIVX_2326_MONOMER or MetaCyc_GIVX_4280_MONOMER

Genes: BMD_4991, MetaCyc_GIVX_4992_MONOMER, MetaCyc_GIVX_575_MONOMER, MetaCyc_GIVX_613_MONOMER, MetaCyc_GIVX_2320_MONOMER, MetaCyc_GIVX_2326_MONOMER, MetaCyc_GIVX_4280_MONOMER, MetaCyc_GIVX_2319_MONOMER, MetaCyc_GIVX_4718_MONOMER